One subsystem of Path2Models BMID000000142679, a genome-scale metabolic model of Desulfomonile tiedjei (strain ATCC 49306 / DSM 6799 / DCB-1): 17 reactions and 15 genes.
The model assigns no subsystems; reactions are grouped by the KEGG pathway of their KEGG reaction, so a group may be only a fragment of its pathway. Arrows are two-way because the pipeline did not curate directions.

1. D-glycero-beta-D-manno-heptose-7-phosphate aldose-ketose-isomerase, EC 5.3.1.28
   sedoheptulose 7-phosphate(2-) <=> D-glycero-beta-D-manno-heptose 7-phosphate  (intracellular)
   Genes: Desti_0105 or Desti_1622
   KEGG R05645

2. ATP:D-glycero-beta-D-manno-heptose 7-phosphate 1-phosphotransferase, EC 2.7.1.167
   H(+) + D-glycero-beta-D-manno-heptose 1,7-bisphosphate + ADP <=> D-glycero-beta-D-manno-heptose 7-phosphate + ATP  (intracellular)
   Genes: Desti_1537
   KEGG R05646

3. D-glycero-beta-D-manno-heptose 1,7-bisphosphate 7-phosphohydrolase, EC 3.1.3.82
   D-glycero-beta-D-manno-heptose 1,7-bisphosphate + H2O <=> D-glycero-beta-D-manno-heptose 1-phosphate + phosphate  (intracellular)
   Genes: Desti_3830
   KEGG R05647

4. ATP:D-glycero-beta-D-manno-heptose 1-phosphate adenylyltransferase, EC 2.7.7.70
   H(+) + D-glycero-beta-D-manno-heptose 1-phosphate + ATP <=> diphosphate(3-) + ADP-D-glycero-D-manno-heptose(2-)  (intracellular)
   Genes: Desti_1537
   KEGG R05644

5. ADP-D-glycero-D-manno-heptose 6-epimerase, EC 5.1.3.20
   ADP-D-glycero-D-manno-heptose(2-) <=> ADP-L-glycero-beta-D-manno-heptose  (intracellular)
   Genes: Desti_1673
   KEGG R05176

6. CTP:3-deoxy-D-manno-octulosonate cytidylyltransferase, EC 2.7.7.38
   H(+) + diphosphate(3-) + CMP-3-deoxy-D-manno-octulosonate <=> CTP(3-) + 3-deoxy-D-manno-octulosonate  (intracellular)
   Genes: Desti_2927
   KEGG R03351

7. R05146, EC 2.3.1.-
   (KDO)2-(lauroyl)-lipid IVA + holo-[acyl-carrier protein] <=> a dodecanoyl-[acp] + (KDO)2-lipid IVA  (intracellular)
   Genes: Desti_1393
   KEGG R05146

8. CMP-3-deoxy-D-manno-oct-2-ulosonate:(KDO)-lipid IVA 3-deoxy-D-manno-oct-2-ulosonate transferase, EC 2.4.99.13
   H(+) + CMP + (KDO)2-lipid IVA <=> (KDO)-lipid IVA + CMP-3-deoxy-D-manno-octulosonate  (intracellular)
   Genes: Desti_1154
   KEGG R05074, R06285

9. CMP-3-deoxy-D-manno-oct-2-ulosonate:lipid IVA 3-deoxy-D-manno-oct-2-ulosonate transferase, EC 2.4.99.12
   H(+) + (KDO)-lipid IVA + CMP <=> lipid IVA(4-) + CMP-3-deoxy-D-manno-octulosonate  (intracellular)
   Genes: Desti_1154
   KEGG R04658

10. ATP:2,3,2',3'-tetrakis(3-hydroxytetradecanoyl)-D-glucosaminyl-beta-D-1,6-glucosaminyl-alpha-phosphate 4-O'-phosphotransferase, EC 2.7.1.130
   H(+) + lipid IVA(4-) + ADP <=> lipid A disaccharide + ATP  (intracellular)
   Genes: Desti_3112
   KEGG R04657

11. UDP-2,3-bis(3-hydroxytetradecanoyl)glucosamine:2,3-bis-(3-hydroxytetradecanoyl)-alpha-D-glucosaminyl-1-phosphate 2,3-bis(3-hydroxytetradecanoyl)-glucosaminyltransferase, EC 2.4.1.182
   H(+) + lipid A disaccharide + UDP <=> UDP-2,3-bis(3-hydroxytetradecanoyl)-D-glucosamine(2-) + lipid X(2-)  (intracellular)
   Genes: Desti_1192
   KEGG R04606

12. (3R)-3-hydroxymyristoyl-[acyl-carrier protein]:UDP-3-O-[(3R)-3-hydroxymyristoyl]-alpha-D-glucosamine N-acetyltransferase, EC 2.3.1.191
   UDP-2,3-bis(3-hydroxytetradecanoyl)-D-glucosamine(2-) + holo-[acyl-carrier protein] <=> (3R)-3-Hydroxytetradecanoyl-[acyl-carrier protein] + UDP-3-O-[(3R)-3-hydroxytetradecanoyl]-D-glucosamine(1-)  (intracellular)
   Genes: Desti_3116
   KEGG R04550

13. (R)-3-Hydroxytetradecanoly-[acyl-carrier-protein]:UDP-N-acetyl-glucosamine 3-O-(3-hydroxytetradecanoyl)transferase, EC 2.3.1.129
   UDP-3-O-[(3R)-3-hydroxytetradecanoyl]-N-acetyl-alpha-D-glucosamine + holo-[acyl-carrier protein] <=> (3R)-3-Hydroxytetradecanoyl-[acyl-carrier protein] + UDP-N-acetyl-alpha-D-glucosamine(2-)  (intracellular)
   Genes: Desti_3115
   KEGG R04567

14. phosphoenolpyruvate:D-arabinose-5-phosphate C-(1-carboxyvinyl)transferase (phosphate-hydrolysing, 2-carboxy-2-oxoethyl-forming), EC 2.5.1.55, 4.1.2.16
   D-arabinose 5-phosphate + H2O + phosphoenolpyruvate <=> 8-phosphonato-3-deoxy-D-manno-oct-2-ulosonate(3-) + phosphate  (intracellular)
   Genes: Desti_5531
   KEGG R03254

15. ATP:D-glycero-alpha-D-manno-heptose 7-phosphate 1-phosphotransferase, EC 2.7.1.168
   H(+) + D-glycero-alpha-D-manno-heptose 1,7-bisphosphate + ADP <=> ATP + D-glycero-alpha-D-manno-heptose 7-phosphate  (intracellular)
   Genes: Desti_0156 or Desti_4186
   KEGG R09770

16. D-glycero-alpha-D-manno-heptose 7-phosphate aldose-ketose-isomerase, EC 5.3.1.28
   sedoheptulose 7-phosphate(2-) <=> D-glycero-alpha-D-manno-heptose 7-phosphate  (intracellular)
   Genes: Desti_0105 or Desti_1622
   KEGG R09769

17. D-glycero-alpha-D-manno-heptose 1,7-bisphosphate 7-phosphohydrolase, EC 3.1.3.83
   H2O + D-glycero-alpha-D-manno-heptose 1,7-bisphosphate <=> D-glycero-alpha-D-manno-heptose 1-phosphate + phosphate  (intracellular)
   Genes: Desti_3830
   KEGG R09771

Genes: Desti_2927, Desti_3112, Desti_1192, Desti_0105, Desti_1622, Desti_3830, Desti_1537, Desti_1393, Desti_1154, Desti_1673, Desti_5531, Desti_3116, Desti_3115, Desti_0156, Desti_4186

Subsystem: Lipopolysaccharide biosynthesis